One subsystem of SRR9220645.asm1 (Gibbons-Lab/2021_microbiome_course_data), a genome-scale metabolic model of an organism or community that the file does not name: 3 reactions and 2 genes.
The model file names no subsystems; reactions are grouped by the subsystem or pathway that their identifiers have in BiGG, VMH, KEGG or MetaCyc, so a group may be only a fragment of its pathway.

1. Dihydrofolate reductase (NAD+), EC 1.5.1.3
   7,8-Dihydrofolate + H+ + NADH => NAD+ + 5,6,7,8-Tetrahydrofolate  (cytosol)
   Genes: k141_127_64
   KEGG R00936; MetaNetX MNXR97402

2. Glycine cleavage complex, EC 2.1.2.10
   S Aminomethyldihydrolipoylprotein CH6NS2X + 5,6,7,8-Tetrahydrofolate => Dihydrolipolprotein H2S2X + 5,10-Methylenetetrahydrofolate + Ammonium  (cytosol)
   KEGG R04125; MetaNetX MNXR100068

3. FGFT_1
   N1-(5-Phospho-D-ribosyl)glycinamide + H2O + 5,10-Methenyltetrahydrofolate => N2-Formyl-N1-(5-phospho-D-ribosyl)glycinamide + 2 H+ + 5,6,7,8-Tetrahydrofolate  (cytosol)
   Genes: k141_144_64

Subsystem: One carbon pool by folate